Cholesterol metabolism in Limosilactobacillus reuteri CF48-3A
Subsystem of Lactobacillus_reuteri_CF48_3A_ (opencobra/cobratoolbox), a genome-scale metabolic model of Limosilactobacillus reuteri CF48-3A. It holds 4 reactions and 2 genes.

reaction | equation | compartment | EC | gene rule | PMID
dimethylallyltranstransferase | Dimethylallyl diphosphate + Isopentenyl diphosphate → Diphosphate + Geranyl diphosphate | cytosol | 2.5.1.1 | 525341.3.peg.1679 | -
geranyltranstransferase | Isopentenyl diphosphate + Geranyl diphosphate → Diphosphate + Farnesyl diphosphate | cytosol | 2.5.1.10 | 525341.3.peg.1679 | -
farnesyltranstransferase | Isopentenyl diphosphate + Farnesyl diphosphate → Diphosphate + 2-trans,6-trans,10-trans-geranylgeranyl diphosphate(3-) | cytosol | 2.5.1.29 | 525341.3.peg.1220 | -
(R)-Mevalonate:NADP+ oxidoreductase (CoA acylating) Biosynthesis of steroids EC:1.1.1.34 | CoA + 2 NADP+ + (R)-mevalonate ⇌ 2 H+ + 2 NADPH + Hydroxymethylglutaryl-CoA | cytosol | - | - | -

Genes: 525341.3.peg.1679, 525341.3.peg.1220